tyellowstonii (SophiaSantos/DesignOptimizationMicrobialCommunities): Nicotinate and nicotinamide metabolism
Organism: an organism or community that the file does not name
13 reactions.
The model file names no subsystems; reactions are grouped by the subsystem or pathway that their identifiers have in BiGG, VMH, KEGG or MetaCyc, so a group may be only a fragment of its pathway.

1. Nicotinamide D-ribonucleotide + H2O <=> Nicotinamide-beta-riboside + Orthophosphate (R02323__cytop)
   Nicotinamide D-ribonucleotide + H2O <-> Nicotinamide-beta-riboside + Orthophosphate  (cytoplasmic)

2. Nicotinamide-beta-riboside + H2O => Nicotinamide + D-Ribose (R01273__cytop)
   Nicotinamide-beta-riboside + H2O -> Nicotinamide + D-Ribose  (cytoplasmic)

3. Nicotinamide + H2O <=> Nicotinate + Ammonia (R01268__cytop)
   Nicotinamide + H2O <-> Ammonia + Nicotinate  (cytoplasmic)

4. Nicotinate D-ribonucleoside + H2O <=> Nicotinate + D-Ribose (R10046__cytop)
   Nicotinate D-ribonucleoside + H2O <-> D-Ribose + Nicotinate  (cytoplasmic)

5. L-Aspartate + NAD+ <=> Iminoaspartate + NADH + H+ (R07410__cytop)
   L-Aspartate + NAD+ <-> Iminoaspartate + NADH + H+  (cytoplasmic)

6. Iminoaspartate + Glycerone phosphate => Quinolinate + 2 H2O + Orthophosphate (R04292__cytop)
   Iminoaspartate + Glycerone phosphate -> Quinolinate + Orthophosphate + 2 H2O  (cytoplasmic)

7. Quinolinate + 5-Phospho-alpha-D-ribose 1-diphosphate => Nicotinate D-ribonucleotide + Diphosphate + CO2 (R03348__cytop)
   Quinolinate + 5-Phospho-alpha-D-ribose 1-diphosphate -> Diphosphate + CO2 + Nicotinate D-ribonucleotide  (cytoplasmic)

8. ATP + Nicotinate D-ribonucleotide => Diphosphate + Deamino-NAD+ (R03005__cytop)
   Nicotinate D-ribonucleotide + ATP -> Diphosphate + Deamino-NAD+  (cytoplasmic)

9. ATP + Deamino-NAD+ + Ammonia => AMP + Diphosphate + NAD+ (R00189__cytop)
   Ammonia + Deamino-NAD+ + ATP -> Diphosphate + AMP + NAD+  (cytoplasmic)

10. Nicotinate D-ribonucleotide + H2O => Nicotinate D-ribonucleoside + Orthophosphate (R03346__cytop)
   Nicotinate D-ribonucleotide + H2O -> Nicotinate D-ribonucleoside + Orthophosphate  (cytoplasmic)

11. ATP + Nicotinamide D-ribonucleotide <=> Diphosphate + NAD+ (R00137__cytop)
   Nicotinamide D-ribonucleotide + ATP <-> Diphosphate + NAD+  (cytoplasmic)

12. ATP + NAD+ <=> ADP + NADP+ (R00104__cytop)
   ATP + NAD+ <-> NADP+ + ADP  (cytoplasmic)

13. NAD+ + H2O => Nicotinamide + ADP-ribose (R00102__cytop)
   NAD+ + H2O -> Nicotinamide + ADP-ribose  (cytoplasmic)